One subsystem of AGORA2 Streptococcus agalactiae CCUG 37741, a genome-scale metabolic model of Streptococcus agalactiae CCUG 37741, version 2.01: 5 reactions and 5 genes.

- 2-Oxoglutarate + L-alanine <-> L-glutamate + Pyruvate in the cytosol. L-Alanine Transaminase (EC 2.6.1.2), encoded by 1154813.3.1546.peg.
- ATP + L-glutamate + H+ <-> ADP + L-Glutamyl 1-phosphate in the cytosol. ATP:L-glutamate 1-phosphotransferase, encoded by QOR44_RS08600 [WP_001096753.1] or SAG0064_RS113370.
- ATP + L-glutamate + Ammonium -> ADP + L-glutamine + H+ + phosphate in the cytosol. Glutamine Synthetase (EC 6.3.1.2), encoded by 1154813.3.1629_18.peg.
- D-Glutamate <-> L-glutamate in the cytosol. glutamate racemase (EC 5.1.1.3), encoded by 1154813.3.1474.peg.
- 1-Pyrroline-5-carboxylate + 2 H2O + NAD+ -> L-glutamate + H+ + NADH in the cytosol. 1-pyrroline-5-carboxylate dehydrogenase (EC 1.5.1.12), no gene assigned.

Genes: 1154813.3.1546.peg, QOR44_RS08600, SAG0064_RS113370, 1154813.3.1629_18.peg, 1154813.3.1474.peg

Subsystem: Glutamate metabolism